One subsystem of lane122s000604_bin.2.o (franciscozorrilla/soil_auxo), a genome-scale metabolic model of an organism or community that the file does not name: 11 reactions and 8 genes.
The model file names no subsystems; reactions are grouped by the subsystem or pathway that their identifiers have in BiGG, VMH, KEGG or MetaCyc, so a group may be only a fragment of its pathway.

1. Murein D,D-carboxypeptidase (murein5p3p) (periplasm), EC 3.4.16.4
   H2O + Two linked disacharide pentapeptide and tripeptide murein units (uncrosslinked, middle of chain) -> D-Alanine + Two linked disacharide tetrapeptide and tripeptide murein units (uncrosslinked, middle of chain)  (periplasm)
   Genes: k141_281715_flag_1_multi_2_0000_len_1868_3 or k141_316491_flag_1_multi_1_5685_len_7158_6
   MetaNetX MNXR143209

2. Murein polymerizing transglycosylase
   2 Undecaprenyl-diphospho-N-acetylmuramoyl-(N-acetylglucosamine)-L-ala-D-glu-meso-2,6-diaminopimeloyl-D-ala-D-ala [cytosol] -> 2 H+ [cytosol] + Two linked disacharide pentapeptide murein units (uncrosslinked, middle of chain) [periplasm] + 2 Undecaprenyl diphosphate [cytosol]
   Genes: k141_163718_flag_1_multi_1_9300_len_4071_2 or k141_269501_flag_1_multi_2_0000_len_4211_3 or k141_326175_flag_0_multi_3_0000_len_9598_1 or k141_439767_flag_1_multi_1_8856_len_2064_2
   MetaNetX MNXR143249

3. Murein crosslinking transpeptidase 1A:(A2pm->D-ala) (periplasm)
   Two linked disacharide pentapeptide murein units (uncrosslinked, middle of chain) -> D-Alanine + Two disacharide linked murein units, pentapeptide crosslinked tetrapeptide (A2pm->D-ala) (middle of chain)  (periplasm)
   Genes: k141_313672_flag_1_multi_3_0000_len_5052_1 or k141_357504_flag_0_multi_1_0000_len_1843_3 or k141_439767_flag_1_multi_1_8856_len_2064_2
   MetaNetX MNXR101426

4. Murein D,D-carboxypeptidase (murein5px4p) (periplasm), EC 3.4.16.4
   H2O + Two disacharide linked murein units, pentapeptide crosslinked tetrapeptide (A2pm->D-ala) (middle of chain) -> D-Alanine + Two disacharide linked murein units, tetrapeptide corsslinked tetrapeptide (A2pm->D-ala) (middle of chain)  (periplasm)
   Genes: k141_281715_flag_1_multi_2_0000_len_1868_3 or k141_316491_flag_1_multi_1_5685_len_7158_6
   MetaNetX MNXR143206

5. Murein crosslinking transpeptidase 1B:(A2pm->A2pm) (periplasm)
   Two linked disacharide pentapeptide murein units (uncrosslinked, middle of chain) -> D-Alanyl-D-alanine + Two disacharide linked murein units, pentapeptide corsslinked tripeptide (A2pm->A2pm) (middle of chain)  (periplasm)
   Genes: k141_313672_flag_1_multi_3_0000_len_5052_1 or k141_439767_flag_1_multi_1_8856_len_2064_2
   MetaNetX MNXR143204

6. Murein L,D-carboxypeptidase (murein5px3p) (periplasm), EC 3.4.17.13
   H2O + Two disacharide linked murein units, pentapeptide corsslinked tripeptide (A2pm->A2pm) (middle of chain) -> D-Alanyl-D-alanine + Two disacharide linked murein units, tripeptide crosslinked tripeptide (A2pm->A2pm) (middle of chain)  (periplasm)
   MetaNetX MNXR143241

7. Murein D,D-carboxypeptidase (murein5p5p) (periplasm), EC 3.4.16.4
   H2O + Two linked disacharide pentapeptide murein units (uncrosslinked, middle of chain) -> D-Alanine + Two linked disacharide pentapeptide and tetrapeptide murein units (uncrosslinked, middle of chain)  (periplasm)
   Genes: k141_281715_flag_1_multi_2_0000_len_1868_3 or k141_316491_flag_1_multi_1_5685_len_7158_6
   MetaNetX MNXR101431

8. Murein D,D-carboxypeptidase (murein5p4p) (periplasm), EC 3.4.16.4
   H2O + Two linked disacharide pentapeptide and tetrapeptide murein units (uncrosslinked, middle of chain) -> D-Alanine + Two linked disacharide tetrapeptide murein units (uncrosslinked, middle of chain)  (periplasm)
   Genes: k141_281715_flag_1_multi_2_0000_len_1868_3 or k141_316491_flag_1_multi_1_5685_len_7158_6
   MetaNetX MNXR143208

9. Murein polymerizing transglycosylase 2 (three linked units)
   Two linked disacharide pentapeptide murein units (uncrosslinked, middle of chain) [periplasm] + Undecaprenyl-diphospho-N-acetylmuramoyl-(N-acetylglucosamine)-L-ala-D-glu-meso-2,6-diaminopimeloyl-D-ala-D-ala [cytosol] -> H+ [cytosol] + Three linked disacharide pentapeptide murein units (uncrosslinked, middle of chain) [periplasm] + Undecaprenyl diphosphate [cytosol]
   Genes: k141_269501_flag_1_multi_2_0000_len_4211_3 or k141_439767_flag_1_multi_1_8856_len_2064_2
   MetaNetX MNXR143250

10. Murein crosslinking transpeptidase 1A:(A2pm->D-ala) (periplasm)
   Three linked disacharide pentapeptide murein units (uncrosslinked, middle of chain) -> 2 D-Alanine + Three disacharide linked murein units (pentapeptide crosslinked tetrapeptide (A2pm->D-ala) tetrapeptide corsslinked tetrapeptide (A2pm->D-ala)) (middle of chain)  (periplasm)
   Genes: k141_313672_flag_1_multi_3_0000_len_5052_1 or k141_357504_flag_0_multi_1_0000_len_1843_3 or k141_439767_flag_1_multi_1_8856_len_2064_2
   MetaNetX MNXR143205

11. Murein D,D-carboxypeptidase (murein5px4px4p) (periplasm), EC 3.4.16.4
   H2O + Three disacharide linked murein units (pentapeptide crosslinked tetrapeptide (A2pm->D-ala) tetrapeptide corsslinked tetrapeptide (A2pm->D-ala)) (middle of chain) -> D-Alanine + Three disacharide linked murein units (tetrapeptide crosslinked tetrapeptide (A2pm->D-ala) & tetrapeptide corsslinked tetrapeptide (A2pm->D-ala)) (middle of chain)  (periplasm)
   Genes: k141_281715_flag_1_multi_2_0000_len_1868_3 or k141_316491_flag_1_multi_1_5685_len_7158_6
   MetaNetX MNXR143207

Subsystem: Murein Biosynthesis